AGORA2 Blautia torques ERR1022404: Histidine metabolism
Organism: Blautia torques ERR1022404
10 reactions and 19 genes.

1. ATP phosphoribosyltransferase, EC 2.4.2.17
   ATP + 5-Phospho-alpha-D-ribose 1-diphosphate -> Diphosphate + 1-(5-Phosphoribosyl)-ATP  (cytosol)
   Genes: (ERR1022404.contigs.RAST.CDS.4595 or ERR1022404.contigs.RAST.CDS.2665) or ((ERR1022404.contigs.RAST.CDS.2665 or ERR1022404.contigs.RAST.CDS.4596) and unknown gene)
   MetaNetX MNXR68424

2. phosphoribosyl-ATP pyrophosphatase, EC 3.6.1.31
   H2O + 1-(5-Phosphoribosyl)-ATP -> H+ + Diphosphate + 1-(5-Phosphoribosyl)-AMP  (cytosol)
   Genes: (ERR1022404.contigs.RAST.CDS.4592 or ERR1022404.contigs.RAST.CDS.2658) and (ERR1022404.contigs.RAST.CDS.4592 or ERR1022404.contigs.RAST.CDS.2658)
   MetaNetX MNXR4426

3. phosphoribosyl-AMP cyclohydrolase, EC 3.5.4.19
   H2O + 1-(5-Phosphoribosyl)-AMP -> 1-(5-Phosphoribosyl)-5-[(5-phosphoribosylamino)methylideneamino]imidazole-4-carboxamide  (cytosol)
   Genes: (ERR1022404.contigs.RAST.CDS.2658 or ERR1022404.contigs.RAST.CDS.4592) and (ERR1022404.contigs.RAST.CDS.2658 or ERR1022404.contigs.RAST.CDS.4592)
   MetaNetX MNXR4424

4. 1-(5-phosphoribosyl)-5-[(5-phosphoribosylamino)methylideneamino)imidazole-4-carboxamide isomerase, EC 5.3.1.16
   1-(5-Phosphoribosyl)-5-[(5-phosphoribosylamino)methylideneamino]imidazole-4-carboxamide <-> 5-[(5-phospho-1-deoxyribulos-1-ylamino)methylideneamino]-1-(5-phosphoribosyl)imidazole-4-carboxamide  (cytosol)
   Genes: ERR1022404.contigs.RAST.CDS.1501 or ERR1022404.contigs.RAST.CDS.4592 or ERR1022404.contigs.RAST.CDS.2660
   MetaNetX MNXR4439

5. Imidazole-glycerol-3-phosphate synthase, EC 2.4.2.-
   L-glutamine + 5-[(5-phospho-1-deoxyribulos-1-ylamino)methylideneamino]-1-(5-phosphoribosyl)imidazole-4-carboxamide -> 5-Amino-1-(5-Phospho-D-ribosyl)imidazole-4-carboxamide + D-erythro-1-(Imidazol-4-yl)glycerol 3-phosphate + L-glutamate + H+  (cytosol)
   Genes: (ERR1022404.contigs.RAST.CDS.4207 or ERR1022404.contigs.RAST.CDS.2659) and (ERR1022404.contigs.RAST.CDS.4208 or ERR1022404.contigs.RAST.CDS.2661)
   MetaNetX MNXR31741

6. imidazoleglycerol-phosphate dehydratase, EC 4.2.1.19
   D-erythro-1-(Imidazol-4-yl)glycerol 3-phosphate -> H2O + 3-(Imidazol-4-yl)-2-oxopropyl phosphate  (cytosol)
   Genes: ERR1022404.contigs.RAST.CDS.2662 or ERR1022404.contigs.RAST.CDS.4593
   MetaNetX MNXR3090

7. Histidinol-phosphate aminotransferase (EC 2.6.1.9)
   2-Oxoglutarate + L-Histidinol phosphate <-> L-glutamate + 3-(Imidazol-4-yl)-2-oxopropyl phosphate  (cytosol)
   Genes: (ERR1022404.contigs.RAST.CDS.2663 or ERR1022404.contigs.RAST.CDS.5881) and unknown gene
   MetaNetX MNXR31722

8. histidinol-phosphatase, EC 3.1.3.15
   H2O + L-Histidinol phosphate -> L-Histidinol + phosphate  (cytosol)
   Genes: ERR1022404.contigs.RAST.CDS.2657 or ERR1022404.contigs.RAST.CDS.5828
   MetaNetX MNXR2969

9. L-histidinol:NAD+ oxidoreductase
   L-Histidinol + NAD+ <-> H+ + L-Histidinal + NADH  (cytosol)
   Genes: ERR1022404.contigs.RAST.CDS.2664 or ERR1022404.contigs.RAST.CDS.4594
   MetaNetX MNXR58251

10. L-histidinal:NAD+ oxidoreductase
   H2O + L-Histidinal + NAD+ -> 2 H+ + L-histidine + NADH  (cytosol)
   Genes: ERR1022404.contigs.RAST.CDS.2664 or ERR1022404.contigs.RAST.CDS.4594
   MetaNetX MNXR59227